Cell Envelope Biosynthesis, Cellulose Metabolism in an organism or community that the file does not name
Subsystem of SRR9222178.asm1 (Gibbons-Lab/2021_microbiome_course_data), a genome-scale metabolic model of an organism or community that the file does not name. It holds 3 reactions and 3 genes.
The model file names no subsystems; reactions are grouped by the subsystem or pathway that their identifiers have in BiGG, VMH, KEGG or MetaCyc, so a group may be only a fragment of its pathway.

1. Cellulose synthase  UDP forming
   H2O [cytosol] + 4 UDPglucose [cytosol] -> Cellulose (n=4 repeating units) [periplasm] + 4 H+ [cytosol] + 4 UDP [cytosol]
   Genes: k141_135_37 and k141_135_38

2. Endo 1 4 D glucanase cellolose
   Cellulose (n=4 repeating units) + H2O -> 2 Cellobiose  (periplasm)
   Genes: k141_135_39

3. Beta glucosidase  periplasmic
   Cellobiose + H2O -> 2 D-Glucose  (periplasm)